Cardiolipin Biosynthesis CL(i-13:0/i-16:0/i-14:0/i-14:0) (SMP0058337, PW059262)

Organism: Homo sapiens
Category: Disease

Summary:
Cardiolipin (CL) is an important component of the inner mitochondrial membrane where it constitutes about 20% of the total lipid composition. It is essential for the optimal function of numerous enzymes that are involved in mitochondrial energy metabolism. (Wikipedia) Cardiolipin biosynthesis occurs mainly in the mitochondria, but there also exists an alternative synthesis route for CDP-diacylglycerol that takes place in the endoplasmic reticulum. This second route may supplement this pathway. All membrane-localized enzymes are coloured dark green in the image. First, dihydroxyacetone phosphate (or glycerone phosphate) from glycolysis is used by the cytosolic enzyme glycerol-3-phosphate dehydrogenase [NAD(+)] to synthesize sn-glycerol 3-phosphate. Second, the mitochondrial outer membrane enzyme glycerol-3-phosphate acyltransferase esterifies an acyl-group to the sn-1 position of sn-glycerol 3-phosphate to form 1-acyl-sn-glycerol 3-phosphate (lysophosphatidic acid or LPA). Third, the enzyme 1-acyl-sn-glycerol-3-phosphate acyltransferase converts LPA into phosphatidic acid (PA or 1,2-diacyl-sn-glycerol 3-phosphate) by esterifying an acyl-group to the sn-2 position of the glycerol backbone. PA is then transferred to the inner mitochondrial membrane to continue cardiolipin synthesis. Fourth, magnesium-dependent phosphatidate cytidylyltransferase catalyzes the conversion of PA into CDP-diacylglycerol. Fifth, CDP-diacylglycerol--glycerol-3-phosphate 3-phosphatidyltransferase synthesizes phosphatidylglycerophosphate (PGP). Sixth, phosphatidylglycerophosphatase and protein-tyrosine phosphatase dephosphorylates PGP to form phosphatidylglycerol (PG). Last, cardiolipin synthase catalyzes the synthesis of cardiolipin by transferring a phosphatidyl group from a second CDP-diacylglycerol to PG. It requires a divalent metal cation cofactor. Newly synthesized cardiolipins undergo remodeling, a process carried out by the enzyme tafazzin. A mutated tafazzin gene disrupts this post-synthetic remodeling and causes Barth syndrome (BTHS), an X-linked human disease (PMID: 16973164). BTHS patients seem to lack acyl specificity and consequently, many potential cardiolipin species can exist (PMID: 16226238).

Reactions and transport:
1. NADH + Dihydroxyacetone phosphate + Hydrogen Ion => NAD + Glycerol 3-phosphate; enzyme: Glycerol-3-phosphate dehydrogenase [NAD(+)], cytoplasmic (GPD1)
2. Isotridecanoyl-CoA + Glycerol 3-phosphate => Coenzyme A + LPA(i-13:0/0:0); enzyme: Glycerol-3-phosphate acyltransferase 1, mitochondrial (GPAM)
3. LPA(i-13:0/0:0) + Isohexadecanoyl-CoA => Coenzyme A + PA(i-13:0/i-16:0); enzyme: 1-acyl-sn-glycerol-3-phosphate acyltransferase epsilon (AGPAT5)
4. PA(i-13:0/i-16:0) + Cytidine triphosphate => CDP-DG(i-13:0/i-16:0) + Pyrophosphate; enzyme: Phosphatidate cytidylyltransferase 2 (CDS2); EC 2.7.7.41
5. CDP-DG(i-13:0/i-16:0) + Glycerol 3-phosphate => Cytidine monophosphate + PGP(i-13:0/i-16:0); enzyme: CDP-diacylglycerol--glycerol-3-phosphate 3-phosphatidyltransferase, mitochondrial (PGS1); EC 2.7.8.5
6. Water + PGP(i-13:0/i-16:0) => PG(i-13:0/i-16:0) + Phosphate; enzyme: Phosphatidylglycerophosphatase and protein-tyrosine phosphatase 1 (PTPMT1)
7. PG(i-13:0/i-16:0) + CDP-DG(i-14:0/i-14:0) => CL(i-13:0/i-16:0/i-14:0/i-14:0) + Cytidine monophosphate; enzyme: Cardiolipin synthase (CRLS1)

Linked pathways:
Glycolysis via Dihydroxyacetone phosphate

Proteins:
Phosphatidate cytidylyltransferase 2 (CDS2, O95674); Cardiolipin synthase (CRLS1, Q9UJA2); CDP-diacylglycerol--glycerol-3-phosphate 3-phosphatidyltransferase, mitochondrial (PGS1, Q32NB8); Glycerol-3-phosphate acyltransferase 1, mitochondrial (GPAM, Q9HCL2); Glycerol-3-phosphate dehydrogenase [NAD(+)], cytoplasmic (GPD1, P21695); Phosphatidylglycerophosphatase and protein-tyrosine phosphatase 1 (PTPMT1, Q8WUK0); 1-acyl-sn-glycerol-3-phosphate acyltransferase epsilon (AGPAT5, Q9NUQ2)

Metabolites:
CDP-DG(i-13:0/i-16:0); CDP-DG(i-14:0/i-14:0); CL(i-13:0/i-16:0/i-14:0/i-14:0); Coenzyme A; Cytidine monophosphate; Cytidine triphosphate; Dihydroxyacetone phosphate; Glycerol 3-phosphate; Hydrogen Ion; Isohexadecanoyl-CoA; Isotridecanoyl-CoA; LPA(i-13:0/0:0); NAD; NADH; PA(i-13:0/i-16:0); PG(i-13:0/i-16:0); PGP(i-13:0/i-16:0); Phosphate; Pyrophosphate; Water

References:
PMID 16678169, PMID 21173190, PMID 22409430, PMID 18238778, PMID 16460752, PMID 24549054, PMID 7772607, PMID 14702039, PMID 17974005